Glycine, serine and threonine metabolism in Shewanella sp.
Subsystem of Shewanella_sp__A9_bc55__testmultiplegenomes_RAST_fbamodel_SEED_model (TheMEMOLab/SalmonMicrobialGenomeAtlas_SMGA), a genome-scale metabolic model of Shewanella sp.. It holds 27 reactions and 40 genes.
The model file names no subsystems; reactions are grouped by the subsystem or pathway that their identifiers have in BiGG, VMH, KEGG or MetaCyc, so a group may be only a fragment of its pathway.

- ATP + L-Aspartate <-> ADP + 4-Phospho-L-aspartate in the cytosol_0. ATP:L-aspartate 4-phosphotransferase (EC 2.7.2.4), encoded by Shewanella_sp._A9_bc55__testmultiplegenomes.RAST.CDS.2439 or Shewanella_sp._A9_bc55__testmultiplegenomes.RAST.CDS.4200 or Shewanella_sp._A9_bc55__testmultiplegenomes.RAST.CDS.3561.
- NADPH + H+ + 4-Phospho-L-aspartate -> NADP + Phosphate + L-Aspartate4-semialdehyde in the cytosol_0. L-Aspartate-4-semialdehyde:NADP+ oxidoreductase (phosphorylating) (EC 1.2.1.11), encoded by Shewanella_sp._A9_bc55__testmultiplegenomes.RAST.CDS.1089.
- NAD + L-Homoserine <-> NADH + H+ + L-Aspartate4-semialdehyde in the cytosol_0. L-Homoserine:NAD+ oxidoreductase (EC 1.1.1.3), encoded by Shewanella_sp._A9_bc55__testmultiplegenomes.RAST.CDS.4200 or Shewanella_sp._A9_bc55__testmultiplegenomes.RAST.CDS.3561.
- NADP + L-Homoserine <-> NADPH + H+ + L-Aspartate4-semialdehyde in the cytosol_0. L-Homoserine:NADP+ oxidoreductase (EC 1.1.1.3), encoded by Shewanella_sp._A9_bc55__testmultiplegenomes.RAST.CDS.4200 or Shewanella_sp._A9_bc55__testmultiplegenomes.RAST.CDS.3561.
- ATP + Glycerate -> ADP + H+ + 3-Phosphoglycerate in the cytosol_0. ATP:(R)-glycerate 3-phosphotransferase (EC 2.7.1.31), encoded by Shewanella_sp._A9_bc55__testmultiplegenomes.RAST.CDS.1285.
- NAD + 3-Phosphoglycerate <-> NADH + H+ + 3-Phosphonooxypyruvate in the cytosol_0. 3-Phospho-D-glycerate:NAD+ 2-oxidoreductase (EC 1.1.1.95), encoded by Shewanella_sp._A9_bc55__testmultiplegenomes.RAST.CDS.3903 or Shewanella_sp._A9_bc55__testmultiplegenomes.RAST.CDS.2029 or Shewanella_sp._A9_bc55__testmultiplegenomes.RAST.CDS.3631.
- 2-Oxoglutarate + phosphoserine <-> L-Glutamate + 3-Phosphonooxypyruvate in the cytosol_0. 3-Phosphoserine:2-oxoglutarate aminotransferase (EC 2.6.1.52), encoded by Shewanella_sp._A9_bc55__testmultiplegenomes.RAST.CDS.722.
- H2O + O2 + Aminoacetone -> NH3 + H2O2 + 2-Oxopropanal in the cytosol_0. Aminoacetone:oxygen oxidoreductase(deaminating)(flavin-containing) (EC 1.4.3.21, 1.4.3.4), encoded by Shewanella_sp._A9_bc55__testmultiplegenomes.RAST.CDS.3838.
- ATP + L-Homoserine -> ADP + H+ + O-Phospho-L-homoserine in the cytosol_0. ATP:L-homoserine O-phosphotransferase (EC 2.7.1.39), encoded by Shewanella_sp._A9_bc55__testmultiplegenomes.RAST.CDS.4201.
- H2O + O-Phospho-L-homoserine -> Phosphate + L-Threonine in the cytosol_0. O phospho L homoserine phosphate lyase adding waterL threonine forming (EC 4.2.3.1, 4.2.99.2), encoded by Shewanella_sp._A9_bc55__testmultiplegenomes.RAST.CDS.4202.
- L-Threonine -> NH3 + 2-Oxobutyrate in the cytosol_0. L threonine ammonia lyase 2 oxobutanoate forming (EC 4.3.1.19), encoded by Shewanella_sp._A9_bc55__testmultiplegenomes.RAST.CDS.2513.
- NAD + L-Threonine <-> NADH + H+ + L-2-Amino-acetoacetate in the cytosol_0. L-Threonine:NAD+ oxidoreductase (EC 1.1.1.103), encoded by Shewanella_sp._A9_bc55__testmultiplegenomes.RAST.CDS.3138.
- H2O + phosphoserine -> Phosphate + L-Serine in the cytosol_0. O phospho L serine phosphohydrolase (EC 3.1.3.3), encoded by Shewanella_sp._A9_bc55__testmultiplegenomes.RAST.CDS.1758 or Shewanella_sp._A9_bc55__testmultiplegenomes.RAST.CDS.1653.
- L-Serine -> NH3 + Pyruvate in the cytosol_0. L-serine ammonia-lyase (EC 4.2.1.13, 4.3.1.17, 4.3.1.19), encoded by ((Shewanella_sp._A9_bc55__testmultiplegenomes.RAST.CDS.3749 or Shewanella_sp._A9_bc55__testmultiplegenomes.RAST.CDS.18) and (Shewanella_sp._A9_bc55__testmultiplegenomes.RAST.CDS.18 or Shewanella_sp._A9_bc55__testmultiplegenomes.RAST.CDS.3749)) or Shewanella_sp._A9_bc55__testmultiplegenomes.RAST.CDS.2513.
- Pyruvate + L-Serine <-> L-Alanine + Hydroxypyruvate in the cytosol_0. L-Serine:pyruvate aminotransferase (EC 2.6.1.51), encoded by Shewanella_sp._A9_bc55__testmultiplegenomes.RAST.CDS.2511.
- H2O + Glycine + 5-10-Methylenetetrahydrofolate <-> L-Serine + Tetrahydrofolate in the cytosol_0. 5,10-Methylenetetrahydrofolate:glycine hydroxymethyltransferase (EC 2.1.2.1), encoded by Shewanella_sp._A9_bc55__testmultiplegenomes.RAST.CDS.4335 or Shewanella_sp._A9_bc55__testmultiplegenomes.RAST.CDS.4413.
- L-Serine + Indoleglycerol phosphate -> H2O + L-Tryptophan + Glyceraldehyde3-phosphate in the cytosol_0. L serine hydro lyase adding 1 C indol 3 ylglycerol 3 phosphate L tryptophan and glyceraldehyde 3 phosphate forming (EC 4.2.1.20), encoded by Shewanella_sp._A9_bc55__testmultiplegenomes.RAST.CDS.163 and Shewanella_sp._A9_bc55__testmultiplegenomes.RAST.CDS.162.
- L-Serine + Homocysteine <-> H2O + (2R)-2-azaniumyl-4-{[(2R)-2-azaniumyl-2-carboxylatoethyl]sulfanyl}butanoate in the cytosol_0. L serine hydro lyase adding homocysteine L cystathionine forming (EC 4.2.1.22), encoded by Shewanella_sp._A9_bc55__testmultiplegenomes.RAST.CDS.2238.
- Tetrahydrofolate + S-Aminomethyldihydrolipoylprotein -> NH3 + 5-10-Methylenetetrahydrofolate + Dihydrolipolprotein in the cytosol_0. S aminomethyldihydrolipoylprotein 6S tetrahydrofolate aminomethyltransferase ammonia forming (EC 2.1.2.10), encoded by (Shewanella_sp._A9_bc55__testmultiplegenomes.RAST.CDS.1910 or Shewanella_sp._A9_bc55__testmultiplegenomes.RAST.CDS.4410) and (Shewanella_sp._A9_bc55__testmultiplegenomes.RAST.CDS.4414 or Shewanella_sp._A9_bc55__testmultiplegenomes.RAST.CDS.1909).
- NAD + Dihydrolipolprotein <-> NADH + H+ + Lipoylprotein in the cytosol_0. dihydrolipoylprotein:NAD+ oxidoreductase (EC 1.8.1.4), encoded by Shewanella_sp._A9_bc55__testmultiplegenomes.RAST.CDS.3408.
- Glycine + H+ + Lipoylprotein -> CO2 + S-Aminomethyldihydrolipoylprotein in the cytosol_0. glycine lipoylprotein oxidoreductase decarboxylating and acceptor aminomethylating (EC 1.4.4.2), encoded by Shewanella_sp._A9_bc55__testmultiplegenomes.RAST.CDS.1908 or Shewanella_sp._A9_bc55__testmultiplegenomes.RAST.CDS.4415.
- L-Allothreonine <-> Glycine + Acetaldehyde in the cytosol_0. L-Allothreonine acetaldehyde-lyase (EC 4.1.2.48, 4.1.2.49, 4.1.2.5), encoded by Shewanella_sp._A9_bc55__testmultiplegenomes.RAST.CDS.4298.
- Glycine + Acetaldehyde -> L-Threonine in the cytosol_0. L threonine acetaldehyde lyase glycine forming (EC 4.1.2.5), encoded by Shewanella_sp._A9_bc55__testmultiplegenomes.RAST.CDS.4298.
- Acetyl-CoA + Glycine -> CoA + L-2-Amino-acetoacetate in the cytosol_0. Acetyl CoA glycine C acetyltransferase (EC 2.3.1.29), encoded by Shewanella_sp._A9_bc55__testmultiplegenomes.RAST.CDS.3139.
- NAD + Choline <-> NADH + H+ + Betaine aldehyde in the cytosol_0. choline dehydrogenase (EC 1.1.1.1), encoded by Shewanella_sp._A9_bc55__testmultiplegenomes.RAST.CDS.4131 or (Shewanella_sp._A9_bc55__testmultiplegenomes.RAST.CDS.3565 or Shewanella_sp._A9_bc55__testmultiplegenomes.RAST.CDS.622 or Shewanella_sp._A9_bc55__testmultiplegenomes.RAST.CDS.612 or Shewanella_sp._A9_bc55__testmultiplegenomes.RAST.CDS.506 or Shewanella_sp._A9_bc55__testmultiplegenomes.RAST.CDS.4314).
- H2O + NAD + Betaine aldehyde -> NADH + 2 H+ + BET in the cytosol_0. p-cumic alcohol:NAD+ oxidoreductase (EC 1.2.1.8), encoded by Shewanella_sp._A9_bc55__testmultiplegenomes.RAST.CDS.4132.
- H2O + NADP + Betaine aldehyde -> NADPH + 2 H+ + BET in the cytosol_0. p-Cumic alcohol:NADP+ oxidoreductase (EC 1.2.1.8), encoded by Shewanella_sp._A9_bc55__testmultiplegenomes.RAST.CDS.4132.